Arachidonic acid metabolism in Acinetobacter baumannii (strain 1656-2)
Subsystem of Path2Models BMID000000141895, a genome-scale metabolic model of Acinetobacter baumannii (strain 1656-2). It holds 4 reactions and 4 genes.
The model assigns no subsystems; reactions are grouped by the KEGG pathway of their KEGG reaction, so a group may be only a fragment of its pathway. Arrows are two-way because the pipeline did not curate directions.

- 15(S)-HPETE(1-) + 2 glutathione <-> glutathione disulfide(2-) + H2O + 15(S)-HETE(1-) in the intracellular. Glutathione: 15-HPETE oxidoreductase (EC 1.11.1.9), encoded by ABK1_0190 or ABK1_1963. KEGG R07035.
- 2 glutathione + 5(S)-HPTE <-> glutathione disulfide(2-) + H2O + 5-hydroxy-6E,8Z,11Z,14Z-icosatetraenoate in the intracellular. Glutathione: 5-HPETE oxidoreductase (EC 1.11.1.9), encoded by ABK1_0190 or ABK1_1963. KEGG R07034.
- arachidonate + 1-acylglycerophosphocholine <-> a 1,2-diacyl-sn-glycero-3-phosphocholine + H2O in the intracellular. Phosphatidylcholine 2-acylhydrolase (EC 3.1.1.4), encoded by ABK1_2497. KEGG R01317.
- H(+) + an L-amino acid + leukotriene C4 <-> 5-L-glutamyl amino acid + leukotriene D4 in the intracellular. (5-Glutamyl)-peptide:amino-acid 5-glutamyltransferase (EC 2.3.2.2), encoded by ABK1_0898. KEGG R03867.